NAD Metabolism in an organism or community that the file does not name
Subsystem of SRR9206360.asm1 (Gibbons-Lab/2021_microbiome_course_data), a genome-scale metabolic model of an organism or community that the file does not name. It holds 5 reactions and 3 genes.
The model file names no subsystems; reactions are grouped by the subsystem or pathway that their identifiers have in BiGG, VMH, KEGG or MetaCyc, so a group may be only a fragment of its pathway.

reaction | equation | compartment | EC | gene rule | PMID
Nicotinate-mononucleotide adenylyltransferase | ATP + Deamino-NAD+ + L-Glutamine + H2O => AMP + L-Glutamate + H+ + NAD+ + Diphosphate | cytosol | 6.3.5.1 | k141_79_33 | -
Nicotinamide ribonucleotide phosphohydrolase | H2O + NMN => Phosphate + N Ribosylnicotinamide | cytosol | 3.1.3.-, 3.1.3.5 | k141_29_123 | -
Purine nucleoside phosphorylase | Phosphate + N Ribosylnicotinamide <=> H+ + Nicotinamide + Alpha-D-Ribose 1-phosphate | cytosol | 2.4.2.1 | k141_71_74 | -
Nucleotide phosphatase | H+ + Nicotinate + Alpha-D-Ribose 1-phosphate => Nicotinate D-ribonucleoside + Phosphate | cytosol | 2.4.2.1 | k141_71_74 | -
5'-nucleotidase | H2O + Nicotinate D-ribonucleotide => Nicotinate D-ribonucleoside + Phosphate | cytosol | 3.1.3.-, 3.1.3.5 | k141_29_123 | -

Genes: k141_79_33, k141_29_123, k141_71_74